One subsystem of Path2Models BMID000000141381, a genome-scale metabolic model of Archaeoglobus veneficus (strain DSM 11195 / SNP6): 1 reaction and 1 gene.
The model assigns no subsystems; reactions are grouped by the KEGG pathway of their KEGG reaction, so a group may be only a fragment of its pathway. Arrows are two-way because the pipeline did not curate directions.

1. Palmitoyl-CoA hydrolase, EC 3.1.2.2, 3.1.2.22
   H2O + palmitoyl-CoA <-> H(+) + palmitate + CoA  (intracellular)
   Genes: ARCVE_RS04985

Subsystem: Biosynthesis of unsaturated fatty acids